One subsystem of Mergem of draft translated to metanetx (mergem v1.1.0) (natJimenez/eukaryo_methods), a genome-scale metabolic model of an organism or community that the file does not name: 7 reactions and 54 genes.
The model file names no subsystems; reactions are grouped by the subsystem or pathway that their identifiers have in BiGG, VMH, KEGG or MetaCyc, so a group may be only a fragment of its pathway.

1. enolase
   2-phospho-D-glycerate <=> phosphoenolpyruvate + H2O  (cytosol)
   Genes: gp_EGW__ZERO____SEVEN____NINE____NINE____SIX______FOUR____SIX______ONE__ or gp_EGW__ONE____THREE____SIX____THREE____FOUR______FOUR____SIX______ONE__ or gp_EGV__NINE____NINE____FIVE____FIVE____ZERO______FOUR____SIX______ONE__ or gp_EGV__NINE____SIX____SEVEN____ONE____ZERO______FOUR____SIX______ONE__ or gp_EGW__ONE____THREE____SIX____THREE____THREE______FOUR____SIX______ONE__ or gp_EGW__ZERO____FIVE____ZERO____FIVE____SIX______FOUR____SIX______ONE__ or gp_EGW__ZERO____ONE____EIGHT____SEVEN____THREE______FOUR____SIX______ONE__ or gp_EGV__NINE____TWO____NINE____SIX____NINE______FOUR____SIX______ONE__ or gp_EGV__NINE____EIGHT____ONE____FIVE____FOUR______FOUR____SIX______ONE__ or gp_EGV__NINE____THREE____ZERO____TWO____THREE______FOUR____SIX______ONE__ or gp_EGV__NINE____TWO____ZERO____TWO____THREE______FOUR____SIX______ONE__ or gp_EGV__NINE____NINE____FIVE____FIVE____ONE______FOUR____SIX______ONE__ or gp_EGW__ONE____THREE____SIX____THREE____TWO______FOUR____SIX______ONE__ or gp_EGV__NINE____SIX____FOUR____FOUR____NINE______FOUR____SIX______ONE__ or gp_EGW__ZERO____ONE____SEVEN____ONE____ZERO______FOUR____SIX______ONE__ or gp_EGW__ONE____FIVE____ZERO____SIX____FIVE______FOUR____SIX______ONE__ or gp_EGV__NINE____EIGHT____FIVE____FOUR____EIGHT______FOUR____SIX______ONE__ or gp_EGV__NINE____THREE____NINE____FOUR____THREE______FOUR____SIX______ONE__

2. pyruvate kinase
   H+ + phosphoenolpyruvate + ADP => pyruvate + ATP  (cytosol)
   Genes: gp_EGV__NINE____EIGHT____ZERO____SEVEN____SEVEN______FOUR____SIX______ONE__ or gp_EGW__ZERO____NINE____EIGHT____ONE____FOUR______FOUR____SIX______ONE__ or gp_EGW__ONE____FIVE____ONE____TWO____FIVE______FOUR____SIX______ONE__ or gp_EGV__NINE____ONE____NINE____THREE____EIGHT______FOUR____SIX______ONE__ or gp_EGV__NINE____FOUR____SIX____NINE____EIGHT______FOUR____SIX______ONE__ or gp_EGW__ZERO____FOUR____FIVE____TWO____FIVE______FOUR____SIX______ONE__ or gp_EGW__ZERO____FOUR____SEVEN____THREE____TWO______FOUR____SIX______ONE__

3. pyruvate carboxylase
   pyruvate + hydrogencarbonate + ATP => H+ + oxaloacetate + ADP + phosphate  (cytosol)
   Genes: gp_EGW__ZERO____SIX____THREE____EIGHT____ZERO______FOUR____SIX______ONE__

4. phosphoglycerate mutase
   2-phospho-D-glycerate <=> 3-phospho-D-glycerate  (cytosol)
   Genes: gp_EGV__NINE____THREE____FOUR____SEVEN____FOUR______FOUR____SIX______ONE__ or gp_EGW__ZERO____EIGHT____SIX____ONE____NINE______FOUR____SIX______ONE__ or gp_EGV__NINE____NINE____TWO____EIGHT____TWO______FOUR____SIX______ONE__ or gp_EGV__NINE____EIGHT____FOUR____ZERO____FOUR______FOUR____SIX______ONE__ or gp_EGW__ONE____FOUR____ZERO____FIVE____FOUR______FOUR____SIX______ONE__

5. fructose-bisphosphate aldolase
   β-D-fructose 1,6-bisphosphate <=> D-glyceraldehyde 3-phosphate + glycerone phosphate  (cytosol)
   Genes: gp_EGW__ONE____FIVE____TWO____THREE____ZERO______FOUR____SIX______ONE__ or gp_EGW__ZERO____ONE____FIVE____NINE____SEVEN______FOUR____SIX______ONE__ or gp_EGW__ONE____ONE____SEVEN____TWO____FIVE______FOUR____SIX______ONE__ or gp_EGV__NINE____NINE____FOUR____TWO____EIGHT______FOUR____SIX______ONE__ or gp_EGW__ZERO____NINE____EIGHT____SIX____SEVEN______FOUR____SIX______ONE__

6. triose-phosphate isomerase
   D-glyceraldehyde 3-phosphate <=> glycerone phosphate  (cytosol)
   Genes: gp_EGW__ZERO____ZERO____ZERO____SIX____EIGHT______FOUR____SIX______ONE__ or gp_EGW__ZERO____FOUR____THREE____FIVE____FOUR______FOUR____SIX______ONE__ or gp_EGW__ZERO____FIVE____FIVE____SEVEN____FIVE______FOUR____SIX______ONE__ or gp_EGV__NINE____NINE____ZERO____ZERO____FOUR______FOUR____SIX______ONE__

7. carbonic anhydrase
   hydrogencarbonate + H+ <=> CO2 + H2O  (cytosol)
   Genes: gp_EGV__NINE____THREE____FIVE____ZERO____THREE______FOUR____SIX______ONE__ or gp_EGW__ZERO____FIVE____EIGHT____FIVE____ZERO______FOUR____SIX______ONE__ or gp_EGV__NINE____SEVEN____SIX____ONE____FIVE______FOUR____SIX______ONE__ or gp_EGV__NINE____THREE____FIVE____ZERO____ONE______FOUR____SIX______ONE__ or gp_EGW__ONE____FOUR____SIX____FIVE____ZERO______FOUR____SIX______ONE__ or gp_EGV__NINE____EIGHT____FIVE____EIGHT____SIX______FOUR____SIX______ONE__ or gp_EGV__NINE____THREE____FIVE____ZERO____ZERO______FOUR____SIX______ONE__ or gp_EGW__ZERO____EIGHT____TWO____SIX____TWO______FOUR____SIX______ONE__ or gp_EGW__ZERO____SEVEN____EIGHT____EIGHT____ONE______FOUR____SIX______ONE__ or gp_EGV__NINE____FOUR____NINE____THREE____ZERO______FOUR____SIX______ONE__ or gp_EGV__NINE____THREE____FIVE____ZERO____TWO______FOUR____SIX______ONE__ or gp_EGW__ZERO____SEVEN____EIGHT____EIGHT____THREE______FOUR____SIX______ONE__ or gp_EGV__NINE____FOUR____ZERO____NINE____TWO______FOUR____SIX______ONE__ or gp_EGW__ZERO____SEVEN____ONE____FIVE____EIGHT______FOUR____SIX______ONE__

Subsystem: gluconeogenesis II (Methanobacterium thermoautotrophicum)